Cardiolipin Biosynthesis CL(i-14:0/i-17:0/i-16:0/a-25:0) (SMP0063413, PW064372)

Organism: Homo sapiens
Category: Disease

Summary
Cardiolipin (CL) is an important component of the inner mitochondrial membrane where it constitutes about 20% of the total lipid composition. It is essential for the optimal function of numerous enzymes that are involved in mitochondrial energy metabolism. (Wikipedia) Cardiolipin biosynthesis occurs mainly in the mitochondria, but there also exists an alternative synthesis route for CDP-diacylglycerol that takes place in the endoplasmic reticulum. This second route may supplement this pathway. All membrane-localized enzymes are coloured dark green in the image. First, dihydroxyacetone phosphate (or glycerone phosphate) from glycolysis is used by the cytosolic enzyme glycerol-3-phosphate dehydrogenase [NAD(+)] to synthesize sn-glycerol 3-phosphate. Second, the mitochondrial outer membrane enzyme glycerol-3-phosphate acyltransferase esterifies an acyl-group to the sn-1 position of sn-glycerol 3-phosphate to form 1-acyl-sn-glycerol 3-phosphate (lysophosphatidic acid or LPA). Third, the enzyme 1-acyl-sn-glycerol-3-phosphate acyltransferase converts LPA into phosphatidic acid (PA or 1,2-diacyl-sn-glycerol 3-phosphate) by esterifying an acyl-group to the sn-2 position of the glycerol backbone. PA is then transferred to the inner mitochondrial membrane to continue cardiolipin synthesis. Fourth, magnesium-dependent phosphatidate cytidylyltransferase catalyzes the conversion of PA into CDP-diacylglycerol. Fifth, CDP-diacylglycerol--glycerol-3-phosphate 3-phosphatidyltransferase synthesizes phosphatidylglycerophosphate (PGP). Sixth, phosphatidylglycerophosphatase and protein-tyrosine phosphatase dephosphorylates PGP to form phosphatidylglycerol (PG). Last, cardiolipin synthase catalyzes the synthesis of cardiolipin by transferring a phosphatidyl group from a second CDP-diacylglycerol to PG. It requires a divalent metal cation cofactor. Newly synthesized cardiolipins undergo remodeling, a process carried out by the enzyme tafazzin. A mutated tafazzin gene disrupts this post-synthetic remodeling and causes Barth syndrome (BTHS), an X-linked human disease (PMID: 16973164). BTHS patients seem to lack acyl specificity and consequently, many potential cardiolipin species can exist (PMID: 16226238).

Reactions
1. NADH + Dihydroxyacetone phosphate + Hydrogen Ion => NAD + Glycerol 3-phosphate; enzyme: Glycerol-3-phosphate dehydrogenase [NAD(+)], cytoplasmic (GPD1)
2. Isotetradecanoyl-CoA + Glycerol 3-phosphate => Coenzyme A + LPA(i-14:0/0:0); enzyme: Glycerol-3-phosphate acyltransferase 1, mitochondrial (GPAM)
3. LPA(i-14:0/0:0) + Isoheptadecanoyl-CoA => Coenzyme A + PA(i-14:0/i-17:0); enzyme: 1-acyl-sn-glycerol-3-phosphate acyltransferase epsilon (AGPAT5)
4. Cytidine triphosphate + PA(i-14:0/i-17:0) => CDP-DG(i-14:0/i-17:0) + Pyrophosphate; enzyme: Phosphatidate cytidylyltransferase 2 (CDS2); EC 2.7.7.41
5. CDP-DG(i-14:0/i-17:0) + Glycerol 3-phosphate => Cytidine monophosphate + PGP(i-14:0/i-17:0); enzyme: CDP-diacylglycerol--glycerol-3-phosphate 3-phosphatidyltransferase, mitochondrial (PGS1); EC 2.7.8.5
6. PGP(i-14:0/i-17:0) + Water => PG(i-14:0/i-17:0) + Phosphate; enzyme: Phosphatidylglycerophosphatase and protein-tyrosine phosphatase 1 (PTPMT1)
7. CDP-DG(i-16:0/a-25:0) + PG(i-14:0/i-17:0) => Cytidine monophosphate + CL(i-14:0/i-17:0/i-16:0/a-25:0); enzyme: Cardiolipin synthase (CRLS1)

Linked pathways
Glycolysis via Dihydroxyacetone phosphate

Proteins
Phosphatidate cytidylyltransferase 2 (CDS2, O95674); Cardiolipin synthase (CRLS1, Q9UJA2); CDP-diacylglycerol--glycerol-3-phosphate 3-phosphatidyltransferase, mitochondrial (PGS1, Q32NB8); Glycerol-3-phosphate acyltransferase 1, mitochondrial (GPAM, Q9HCL2); Glycerol-3-phosphate dehydrogenase [NAD(+)], cytoplasmic (GPD1, P21695); Phosphatidylglycerophosphatase and protein-tyrosine phosphatase 1 (PTPMT1, Q8WUK0); 1-acyl-sn-glycerol-3-phosphate acyltransferase epsilon (AGPAT5, Q9NUQ2)

Metabolites
CDP-DG(i-14:0/i-17:0); CDP-DG(i-16:0/a-25:0); CL(i-14:0/i-17:0/i-16:0/a-25:0); Coenzyme A; Cytidine monophosphate; Cytidine triphosphate; Dihydroxyacetone phosphate; Glycerol 3-phosphate; Hydrogen Ion; Isoheptadecanoyl-CoA; Isotetradecanoyl-CoA; LPA(i-14:0/0:0); NAD; NADH; PA(i-14:0/i-17:0); PG(i-14:0/i-17:0); PGP(i-14:0/i-17:0); Phosphate; Pyrophosphate; Water

References
PMID 16678169, PMID 21173190, PMID 22409430, PMID 18238778, PMID 16460752, PMID 24549054, PMID 7772607, PMID 14702039, PMID 17974005